# Cardiolipin Biosynthesis CL(a-13:0/i-18:0/i-20:0/i-16:0) (SMP0047451, PW048357)

Organism: Homo sapiens
Category: Disease

## Description
Cardiolipin (CL) is an important component of the inner mitochondrial membrane where it constitutes about 20% of the total lipid composition. It is essential for the optimal function of numerous enzymes that are involved in mitochondrial energy metabolism. (Wikipedia) Cardiolipin biosynthesis occurs mainly in the mitochondria, but there also exists an alternative synthesis route for CDP-diacylglycerol that takes place in the endoplasmic reticulum. This second route may supplement this pathway. All membrane-localized enzymes are coloured dark green in the image. First, dihydroxyacetone phosphate (or glycerone phosphate) from glycolysis is used by the cytosolic enzyme glycerol-3-phosphate dehydrogenase [NAD(+)] to synthesize sn-glycerol 3-phosphate. Second, the mitochondrial outer membrane enzyme glycerol-3-phosphate acyltransferase esterifies an acyl-group to the sn-1 position of sn-glycerol 3-phosphate to form 1-acyl-sn-glycerol 3-phosphate (lysophosphatidic acid or LPA). Third, the enzyme 1-acyl-sn-glycerol-3-phosphate acyltransferase converts LPA into phosphatidic acid (PA or 1,2-diacyl-sn-glycerol 3-phosphate) by esterifying an acyl-group to the sn-2 position of the glycerol backbone. PA is then transferred to the inner mitochondrial membrane to continue cardiolipin synthesis. Fourth, magnesium-dependent phosphatidate cytidylyltransferase catalyzes the conversion of PA into CDP-diacylglycerol. Fifth, CDP-diacylglycerol--glycerol-3-phosphate 3-phosphatidyltransferase synthesizes phosphatidylglycerophosphate (PGP). Sixth, phosphatidylglycerophosphatase and protein-tyrosine phosphatase dephosphorylates PGP to form phosphatidylglycerol (PG). Last, cardiolipin synthase catalyzes the synthesis of cardiolipin by transferring a phosphatidyl group from a second CDP-diacylglycerol to PG. It requires a divalent metal cation cofactor. Newly synthesized cardiolipins undergo remodeling, a process carried out by the enzyme tafazzin. A mutated tafazzin gene disrupts this post-synthetic remodeling and causes Barth syndrome (BTHS), an X-linked human disease (PMID: 16973164). BTHS patients seem to lack acyl specificity and consequently, many potential cardiolipin species can exist (PMID: 16226238).

## Proteins
Phosphatidate cytidylyltransferase 2 (CDS2, O95674); Cardiolipin synthase (CRLS1, Q9UJA2); CDP-diacylglycerol--glycerol-3-phosphate 3-phosphatidyltransferase, mitochondrial (PGS1, Q32NB8); Glycerol-3-phosphate acyltransferase 1, mitochondrial (GPAM, Q9HCL2); Glycerol-3-phosphate dehydrogenase [NAD(+)], cytoplasmic (GPD1, P21695); Phosphatidylglycerophosphatase and protein-tyrosine phosphatase 1 (PTPMT1, Q8WUK0); 1-acyl-sn-glycerol-3-phosphate acyltransferase epsilon (AGPAT5, Q9NUQ2)

## Metabolites
Anteisotridecanoyl-CoA; CDP-DG(a-13:0/i-18:0); CDP-DG(i-20:0/i-16:0); CL(a-13:0/i-18:0/i-20:0/i-16:0); Coenzyme A; Cytidine monophosphate; Cytidine triphosphate; Dihydroxyacetone phosphate; Glycerol 3-phosphate; Hydrogen Ion; Isooctadecanoyl-CoA; LPA(a-13:0/0:0); NAD; NADH; PA(a-13:0/i-18:0); PG(a-13:0/i-18:0); PGP(a-13:0/i-18:0); Phosphate; Pyrophosphate; Water

## Reactions
1. NADH + Dihydroxyacetone phosphate + Hydrogen Ion => NAD + Glycerol 3-phosphate; catalysed by Glycerol-3-phosphate dehydrogenase [NAD(+)], cytoplasmic (GPD1)
2. Anteisotridecanoyl-CoA + Glycerol 3-phosphate => Coenzyme A + LPA(a-13:0/0:0); catalysed by Glycerol-3-phosphate acyltransferase 1, mitochondrial (GPAM)
3. Isooctadecanoyl-CoA + LPA(a-13:0/0:0) => Coenzyme A + PA(a-13:0/i-18:0); catalysed by 1-acyl-sn-glycerol-3-phosphate acyltransferase epsilon (AGPAT5)
4. Cytidine triphosphate + PA(a-13:0/i-18:0) => CDP-DG(a-13:0/i-18:0) + Pyrophosphate; catalysed by Phosphatidate cytidylyltransferase 2 (CDS2); EC 2.7.7.41
5. CDP-DG(a-13:0/i-18:0) + Glycerol 3-phosphate => Cytidine monophosphate + PGP(a-13:0/i-18:0); catalysed by CDP-diacylglycerol--glycerol-3-phosphate 3-phosphatidyltransferase, mitochondrial (PGS1); EC 2.7.8.5
6. Water + PGP(a-13:0/i-18:0) => PG(a-13:0/i-18:0) + Phosphate; catalysed by Phosphatidylglycerophosphatase and protein-tyrosine phosphatase 1 (PTPMT1)
7. CDP-DG(i-20:0/i-16:0) + PG(a-13:0/i-18:0) => Cytidine monophosphate + CL(a-13:0/i-18:0/i-20:0/i-16:0); catalysed by Cardiolipin synthase (CRLS1)

## Linked pathways
Glycolysis via Dihydroxyacetone phosphate

## References
PMID 16678169, PMID 21173190, PMID 22409430, PMID 18238778, PMID 16460752, PMID 24549054, PMID 7772607, PMID 14702039, PMID 17974005